One subsystem of Pseudomonas_aeruginosa_S86968_SEED_model (liaochen1988/Source_code_for_Pseudomonas_Metabolomics_Paper), a genome-scale metabolic model of Pseudomonas aeruginosa: 3 reactions and 8 genes.
The model file names no subsystems; reactions are grouped by the subsystem or pathway that their identifiers have in BiGG, VMH, KEGG or MetaCyc, so a group may be only a fragment of its pathway.

1. R Butane 2 3 diol NAD oxidoreductase, EC 1.1.1.4
   NAD + BDOH ⇌ NADH + H+ + ACTN  (cytosol_0)
   Genes: fig|287.6631.peg.831

2. Acetoin racemase, EC 5.1.2.4
   ACTN ⇌ (S)-Acetoin  (cytosol_0)
   Genes: fig|287.6631.peg.655

3. Acetoacetate:CoA ligase (AMP-forming), EC 6.2.1.16
   ATP + CoA + Acetoacetate → PPi + AMP + H+ + Acetoacetyl-CoA  (cytosol_0)
   Genes: fig|287.6631.peg.3351 or (fig|287.6631.peg.2771 and (fig|287.6631.peg.1188 or fig|287.6631.peg.1828 or fig|287.6631.peg.3764 or fig|287.6631.peg.1827))

Subsystem: Butanoate metabolism